One subsystem of AGORA2 Salmonella enterica subsp enterica serovar Enteritidis str 648905 5 18, a genome-scale metabolic model of Salmonella enterica subsp enterica serovar Enteritidis str 648905 5 18, version 2.01: 9 reactions and 16 genes.

- 2-Dehydro-3-deoxy-L-pentonate => 2,5-Dioxopentanoate + Water in the cytosol. 2-Dehydro-3-deoxy-L-arabinonate hydro-lyase (EC 4.2.1.43), encoded by SEEE5518_RS28515 or WP_000048160.1. MetaNetX MNXR7131.
- L-ascorbate-6-phosphate + Water => 3-keto-L-gulonate-6-phosphate + proton in the cytosol. L-ascorbate 6-phosphate lactonase (EC 3.1.1.-), encoded by SEEE5518_RS38250. MetaNetX MNXR68413.
- D-Galactarate => 5-Dehydro-4-deoxy-D-glucarate + Water in the cytosol. galactarate dehydratase (EC 4.2.1.42), encoded by (SEEE5518_RS43185 or WP_000739136.1) or (SEEE5518_RS37590 or SEEE5518_RS28620 or WP_000697848.1 or SEEE5518_RS28575 or WP_000822143.1). MetaNetX MNXR2498.
- 5-Dehydro-4-deoxy-D-glucarate + proton => 2,5-Dioxopentanoate + Carbon dioxide + Water in the cytosol. 5-Dehydro-4-deoxy-D-glucarate hydro-lyase (decarboxylating), irreversible, encoded by WP_000565913.1.
- 5-Dehydro-4-deoxy-D-glucarate => 2-Hydroxy-3-oxopropanoate + Pyruvate in the cytosol. 5-dehydro-4-deoxyglucarate aldolase (EC 4.1.2.20), encoded by SEEE5518_RS43180. MetaNetX MNXR2674.
- 2-Hydroxy-3-oxopropanoate + Pyruvate <=> 2-Dehydro-3-deoxy-D-glucarate in the cytosol. 2-dehydro-3-deoxyglucarate aldolase (EC 4.1.2.20), encoded by SEEE5518_RS43180. MetaNetX MNXR6097.
- D-glucarate(2-) => 5-Dehydro-4-deoxy-D-glucarate + Water in the cytosol. glucarate dehydratase (EC 4.2.1.40), encoded by SEEE5518_RS35900 or WP_071527107.1 or WP_000107113.1. MetaNetX MNXR2675.
- D-glucarate(2-) => 2-Dehydro-3-deoxy-D-glucarate + Water in the cytosol. D-glucarate hydro-lyase (EC 4.2.1.40), encoded by SEEE5518_RS35900 or WP_071527107.1 or WP_000107113.1. MetaNetX MNXR17798.
- L-gulono-1,4-lactone + Water <=> L-gulonate + proton in the cytosol. L-Gulono-1,4-lactone lactonohydrolase, encoded by WP_000560527.1.

Subsystem: Ascorbate and aldarate metabolism